Microbial metabolism in diverse environments - Lysinibacillus irui (part 2 of 2)
KEGG pathway liu01120
Organism: Lysinibacillus irui (Prokaryotes > Bacteria > Bacilli > Lysinibacillus)
Derived from the reference map by orthology, which does not show that the pathway is active here.
Only part of this genome's gene assignments is listed here.

Further reactions
* Glycolate <=> Glyoxylate. Glycolate + Oxygen <=> Glyoxylate + Hydrogen peroxide (R00475, EC 1.1.3.15). Catalysed by glycolate dehydrogenase FAD-linked subunit: OU989_18185; glycolate dehydrogenase iron-sulfur subunit: OU989_18180.
* Glycolate <=> Glyoxylate. Glycolate + Acceptor <=> Glyoxylate + Reduced acceptor (R00476, EC 1.1.99.14). Catalysed by glycolate dehydrogenase FAD-linked subunit: OU989_18185; glycolate dehydrogenase iron-sulfur subunit: OU989_18180.
* Glycolate <=> Glyoxylate. Glycolate + NAD+ <=> Glyoxylate + NADH + H+ (R00717, EC 1.1.1.26). Catalysed by glyoxylate reductase: OU989_01815.
* Succinate <=> Succinyl-CoA. Succinyl-CoA + Acetate <=> Acetyl-CoA + Succinate (R10343, EC 2.8.3.18). Catalysed by succinyl-CoA:acetate CoA-transferase: OU989_11230, OU989_20175.
* (S)-Malate <=> Glyoxylate. (S)-Malate + CoA <=> Acetyl-CoA + H2O + Glyoxylate (R00472, EC 2.3.3.9). Catalysed by malate synthase: aceB (OU989_00645).
* Pyruvate <=> Phosphoenolpyruvate. ATP + Pyruvate <=> ADP + Phosphoenolpyruvate (R00200, EC 2.7.1.40). Catalysed by pyruvate kinase: pyk (OU989_16415).
* Phosphonoacetaldehyde <=> Acetaldehyde. Phosphonoacetaldehyde + H2O <=> Acetaldehyde + Orthophosphate (R00747, EC 3.11.1.1). Catalysed by phosphonoacetaldehyde hydrolase: OU989_03840.
* Pyruvate <=> Acetyl-CoA. Pyruvate + CoA + NAD+ <=> Acetyl-CoA + CO2 + NADH + H+ (R00209, EC 1.2.1.104). Catalysed by pyruvate dehydrogenase E1 component subunit alpha: pdhA (OU989_03850); pyruvate dehydrogenase E1 component subunit beta: OU989_03855; dihydrolipoyl dehydrogenase: lpdA (OU989_03865), lpdA (OU989_13790); pyruvate dehydrogenase E2 component (dihydrolipoyllysine-residue acetyltransferase): OU989_03860.
* (S)-3-Hydroxybutanoyl-CoA <=> Acetoacetyl-CoA. (S)-3-Hydroxybutanoyl-CoA + NADP+ <=> Acetoacetyl-CoA + NADPH + H+ (R01976, EC 1.1.1.157). Catalysed by 3-hydroxybutyryl-CoA dehydrogenase: OU989_17950, OU989_02420.
* L-Glutamate <=> 2-Oxoglutarate. L-Glutamate + NAD+ + H2O <=> 2-Oxoglutarate + Ammonia + NADH + H+ (R00243, EC 1.4.1.2). Catalysed by glutamate dehydrogenase: OU989_17360.
* 2-Oxoglutarate <=> Succinyl-CoA. 2-Oxoglutarate + CoA + NAD+ <=> Succinyl-CoA + CO2 + NADH + H+ (R08549, EC 1.2.1.105). Catalysed by 2-oxoglutarate dehydrogenase E1 component: OU989_10755; dihydrolipoyl dehydrogenase: lpdA; 2-oxoglutarate dehydrogenase E2 component (dihydrolipoamide succinyltransferase): odhB (OU989_10760).
* L-Glutamyl-tRNA(Glu) <=> (S)-4-Amino-5-oxopentanoate. L-Glutamyl-tRNA(Glu) + NADPH + H+ <=> (S)-4-Amino-5-oxopentanoate + tRNA(Glu) + NADP+ (R04109, EC 1.2.1.70). Catalysed by glutamyl-tRNA reductase: hemA (OU989_15765).
* (S)-4-Amino-5-oxopentanoate <=> 5-Aminolevulinate. 5-Aminolevulinate <=> (S)-4-Amino-5-oxopentanoate (R02272, EC 5.4.3.8). Catalysed by glutamate-1-semialdehyde 2,1-aminomutase: hemL (OU989_15740), OU989_18995.
* 5-Aminolevulinate <=> Porphobilinogen. 2 5-Aminolevulinate <=> Porphobilinogen + 2 H2O (R00036, EC 4.2.1.24). Catalysed by porphobilinogen synthase: hemB (OU989_15745).
* Porphobilinogen <=> Hydroxymethylbilane. 4 Porphobilinogen + H2O <=> Hydroxymethylbilane + 4 Ammonia (R00084, EC 2.5.1.61). Catalysed by hydroxymethylbilane synthase: hemC (OU989_15755).
* Hydroxymethylbilane <=> Uroporphyrinogen III. Hydroxymethylbilane <=> Uroporphyrinogen III + H2O (R03165, EC 4.2.1.75). Catalysed by uroporphyrinogen-III synthase: OU989_15750.
* Uroporphyrinogen III <=> Precorrin 2. 2 S-Adenosyl-L-methionine + Uroporphyrinogen III <=> 2 S-Adenosyl-L-homocysteine + Precorrin 2 (R03194, EC 2.1.1.107). Catalysed by uroporphyrin-III C-methyltransferase: cobA (OU989_13500), cobA (OU989_17530).
* Isocitrate <=> Glyoxylate. Isocitrate <=> Succinate + Glyoxylate (R00479, EC 4.1.3.1). Catalysed by isocitrate/methylisocitrate lyase: aceA.
* 3-Phospho-D-glycerate <=> 3-Phosphonooxypyruvate. 3-Phospho-D-glycerate + NAD+ <=> 3-Phosphonooxypyruvate + NADH + H+ (R01513, EC 1.1.1.95). Catalysed by D-3-phosphoglycerate dehydrogenase / 2-oxoglutarate reductase: serA (OU989_18650).
* Glycerone phosphate <=> Methylglyoxal. Glycerone phosphate <=> Methylglyoxal + Orthophosphate (R01016, EC 4.2.3.3). Catalysed by methylglyoxal synthase: mgsA (OU989_06890).
* D-Ribose 5-phosphate <=> 5-Phospho-alpha-D-ribose 1-diphosphate. ATP + D-Ribose 5-phosphate <=> AMP + 5-Phospho-alpha-D-ribose 1-diphosphate (R01049, EC 2.7.6.1). Catalysed by ribose-phosphate pyrophosphokinase: OU989_00375.
* Glutaryl-CoA <=> Glutaconyl-1-CoA. Glutaryl-CoA + Acceptor <=> Glutaconyl-1-CoA + Reduced acceptor (R05579, EC 1.3.99.32). Catalysed by glutaryl-CoA dehydrogenase (non-decarboxylating): OU989_01835.
* D-Lysine <=> 6-Amino-2-oxohexanoate. D-Lysine + 2-Oxo acid <=> 6-Amino-2-oxohexanoate + D-Amino acid (R02851, EC 2.6.1.21). Catalysed by D-alanine transaminase: dat (OU989_16725).
* L-Serine <=> O-Acetyl-L-serine. L-Serine + Acetyl-CoA <=> O-Acetyl-L-serine + CoA (R00586, EC 2.3.1.30). Catalysed by serine O-acetyltransferase: OU989_01915, cysE (OU989_21780).
* Hydrogen sulfide + O-Acetyl-L-serine <=> Acetate + L-Cysteine. O-Acetyl-L-serine + Hydrogen sulfide <=> L-Cysteine + Acetate (R00897, EC 2.5.1.47). Catalysed by cysteine synthase: cysK (OU989_00500).
* L-Serine <=> 5,10-Methylenetetrahydromethanopterin. L-Serine + 5,6,7,8-Tetrahydromethanopterin <=> 5,10-Methylenetetrahydromethanopterin + Glycine + H2O (R09099, EC 2.1.2.1). Catalysed by glycine hydroxymethyltransferase: OU989_02580.
* 2-Phospho-D-glycerate <=> 3-Phospho-D-glycerate (R01518, EC 5.4.2.11, 5.4.2.12). Catalysed by 2,3-bisphosphoglycerate-dependent phosphoglycerate mutase: OU989_10150, OU989_20855; 2,3-bisphosphoglycerate-independent phosphoglycerate mutase: gpmI (OU989_18255).
* alpha-D-Glucose 6-phosphate <=> beta-D-Fructose 6-phosphate (R02740, EC 5.3.1.9). Catalysed by glucose-6-phosphate isomerase: OU989_03060.
* Formate <=> CO2. Formate + NAD+ <=> H+ + CO2 + NADH (R00519, EC 1.17.1.9). Catalysed by formate dehydrogenase major subunit: fdhF (OU989_12840).
* 2,3-Dihydroxytoluene <=> 2-Hydroxy-6-keto-2,4-heptadienoate. 2,3-Dihydroxytoluene + Oxygen <=> 2-Hydroxy-6-keto-2,4-heptadienoate (R04089, EC 1.13.11.2). Catalysed by catechol 2,3-dioxygenase: OU989_18795.
* S-(Hydroxymethyl)glutathione <=> S-Formylglutathione. S-(Hydroxymethyl)glutathione + NAD+ <=> S-Formylglutathione + NADH + H+ (R06983, EC 1.1.1.284). Catalysed by S-(hydroxymethyl)glutathione dehydrogenase / alcohol dehydrogenase: OU989_17875.
* D-Gluconic acid <=> 6-Phospho-D-gluconate. ATP + D-Gluconic acid <=> ADP + 6-Phospho-D-gluconate (R01737, EC 2.7.1.12). Catalysed by gluconokinase: gntK (OU989_22160).
* D-Gluconic acid <=> 2-Keto-D-gluconic acid. D-Gluconic acid + FAD <=> 2-Keto-D-gluconic acid + FADH2 (R01741, EC 1.1.99.3). Catalysed by gluconate 2-dehydrogenase alpha chain: OU989_00855; gluconate 2-dehydrogenase gamma chain: OU989_00860.
* L-Aspartate 4-semialdehyde <=> (2S,4S)-4-Hydroxy-2,3,4,5-tetrahydrodipicolinate. L-Aspartate 4-semialdehyde + Pyruvate <=> (2S,4S)-4-Hydroxy-2,3,4,5-tetrahydrodipicolinate + H2O (R10147, EC 4.3.3.7). Catalysed by 4-hydroxy-tetrahydrodipicolinate synthase: dapA (OU989_05050).
* L-2,4-Diaminobutanoate <=> 1,3-Diaminopropane. L-2,4-Diaminobutanoate <=> 1,3-Diaminopropane + CO2 (R07650, EC 4.1.1.86). Catalysed by L-2,4-diaminobutyrate decarboxylase: OU989_15075.
* 3-Hydroxypimeloyl-CoA <=> 3-Oxopimeloyl-CoA. 3-Hydroxypimeloyl-CoA + NAD+ <=> 3-Oxopimeloyl-CoA + NADH + H+ (R05305, EC 1.1.1.35). Catalysed by 3-hydroxyacyl-CoA dehydrogenase: OU989_17800.
* 3-Oxopimeloyl-CoA <=> Glutaryl-CoA. 3-Oxopimeloyl-CoA + CoA <=> Glutaryl-CoA + Acetyl-CoA (R05586, EC 2.3.1.16). Catalysed by acetyl-CoA acyltransferase: OU989_06780, OU989_17795.
* Urea <=> HCO3- + Ammonia. Urea + 2 H2O <=> HCO3- + 2 Ammonia (R13420, EC 3.5.1.5). Catalysed by urease subunit alpha: ureC (OU989_10270); urease subunit beta: OU989_10265; urease subunit gamma: ureA (OU989_10260).
* Ammonia <=> L-Glutamine. ATP + L-Glutamate + Ammonia <=> ADP + Orthophosphate + L-Glutamine (R00253, EC 6.3.1.2). Catalysed by glutamine synthetase: glnA (OU989_05355), glnA (OU989_05955).
* Acrylic acid <=> Acrylamide. Acrylic acid + Ammonia <=> Acrylamide + H2O (R05551, EC 3.5.1.4). Catalysed by amidase: OU989_18025.
* 3'-Phosphoadenylyl sulfate <=> Adenylyl sulfate. 3'-Phosphoadenylyl sulfate + H2O <=> Adenylyl sulfate + Orthophosphate (R00508, EC 3.1.3.7). Catalysed by bifunctional oligoribonuclease and PAP phosphatase NrnA: OU989_16445.
* O-Succinyl-L-homoserine + Hydrogen sulfide <=> L-Homocysteine + Succinate (R01288, EC 2.5.1.48). Catalysed by cystathionine gamma-synthase: OU989_13310.
* Thiosulfate <=> Sulfite. Thiosulfate + Cyanide ion <=> Sulfite + Thiocyanate (R01931, EC 2.8.1.1). Catalysed by thiosulfate/3-mercaptopyruvate sulfurtransferase: OU989_07575.
* Carbamoyl phosphate <=> Ammonia + CO2. ATP + Ammonia + HCO3- <=> ADP + Carbamoyl phosphate + H2O (R00150, EC 2.7.2.2). Catalysed by carbamate kinase: arcC (OU989_07240).
* Ethanol <=> Acetaldehyde. Ethanol + NAD+ <=> Acetaldehyde + NADH + H+ (R00754, EC 1.1.1.1). Catalysed by alcohol dehydrogenase: OU989_11510; S-(hydroxymethyl)glutathione dehydrogenase / alcohol dehydrogenase: OU989_17875; alcohol dehydrogenase: OU989_16570.
* D-Fructose 1-phosphate <=> Glycerone phosphate. D-Fructose 1-phosphate <=> Glycerone phosphate + D-Glyceraldehyde (R02568, EC 4.1.2.13). Catalysed by fructose-bisphosphate aldolase, class II: OU989_02475.
* beta-D-Glucose <=> D-Glucono-1,5-lactone. beta-D-Glucose + NAD+ <=> D-Glucono-1,5-lactone + NADH + H+ (R01520, EC 1.1.1.47). Catalysed by glucose 1-dehydrogenase: gdh (OU989_09675).
* beta-D-Glucose <=> D-Glucono-1,5-lactone. beta-D-Glucose + NADP+ <=> D-Glucono-1,5-lactone + NADPH + H+ (R01521, EC 1.1.1.47). Catalysed by glucose 1-dehydrogenase: gdh.
* D-Glucose 1-phosphate <=> alpha-D-Glucose 6-phosphate (R00959, EC 5.4.2.2). Catalysed by phosphoglucomutase: OU989_03065.
* Butanal <=> Butanoyl-CoA. Butanal + CoA + NAD+ <=> Butanoyl-CoA + NADH + H+ (R01172, EC 1.2.1.10). Catalysed by acetaldehyde dehydrogenase (acetylating): OU989_07430.
* Butanoyl-CoA <=> Crotonoyl-CoA. Butanoyl-CoA + FAD <=> FADH2 + Crotonoyl-CoA (R01175, EC 1.3.8.1). Catalysed by butyryl-CoA dehydrogenase: OU989_02435.
* Benzoyl phosphate <=> Benzoate. Benzoyl phosphate + H2O <=> Benzoate + Orthophosphate (R01421, EC 3.6.1.7). Catalysed by acylphosphatase: OU989_10805.
* L-Homoserine <=> O-Phospho-L-homoserine. ATP + L-Homoserine <=> ADP + O-Phospho-L-homoserine (R01771, EC 2.7.1.39). Catalysed by homoserine kinase: thrB (OU989_20295).
* O-Phospho-L-homoserine <=> L-Threonine. O-Phospho-L-homoserine + H2O <=> L-Threonine + Orthophosphate (R01466, EC 4.2.3.1). Catalysed by threonine synthase: thrC (OU989_20290).
* L-Threonine <=> Glycine. L-Threonine <=> Glycine + Acetaldehyde (R00751, EC 4.1.2.48). Catalysed by threonine aldolase: OU989_09460.
* L-Homoserine <=> L-Aspartate 4-semialdehyde. L-Homoserine + NAD+ <=> L-Aspartate 4-semialdehyde + NADH + H+ (R01773, EC 1.1.1.3). Catalysed by homoserine dehydrogenase: OU989_01770.
* L-Homoserine <=> L-Aspartate 4-semialdehyde. L-Homoserine + NADP+ <=> L-Aspartate 4-semialdehyde + NADPH + H+ (R01775, EC 1.1.1.3). Catalysed by homoserine dehydrogenase: OU989_01770.
* L-Homoserine <=> O-Succinyl-L-homoserine. Succinyl-CoA + L-Homoserine <=> CoA + O-Succinyl-L-homoserine (R01777, EC 2.3.1.46). Catalysed by homoserine O-succinyltransferase/O-acetyltransferase: metA (OU989_11615).
* Androstenedione <=> Androsta-1,4-diene-3,17-dione. Androstenedione + Acceptor <=> Androsta-1,4-diene-3,17-dione + Reduced acceptor (R09884, EC 1.3.99.4). Catalysed by 3-oxosteroid 1-dehydrogenase: OU989_17870.
* 4-Hydroxyphenylacetate <=> 3,4-Dihydroxyphenylacetate. 4-Hydroxyphenylacetate + Oxygen + NADH + H+ <=> 3,4-Dihydroxyphenylacetate + NAD+ + H2O (R02698, EC 1.14.14.9). Catalysed by 4-hydroxyphenylacetate 3-monooxygenase: OU989_11500, hpaB (OU989_15325).
* N-Succinyl-LL-2,6-diaminoheptanedioate <=> LL-2,6-Diaminoheptanedioate. N-Succinyl-LL-2,6-diaminoheptanedioate + H2O <=> Succinate + LL-2,6-Diaminoheptanedioate (R02734, EC 3.5.1.18). Catalysed by succinyl-diaminopimelate desuccinylase: OU989_07870, pepV (OU989_16730), OU989_16925.
* LL-2,6-Diaminoheptanedioate <=> meso-2,6-Diaminoheptanedioate (R02735, EC 5.1.1.7). Catalysed by diaminopimelate epimerase: dapF (OU989_19770).
* meso-2,6-Diaminoheptanedioate <=> L-Lysine. meso-2,6-Diaminoheptanedioate <=> L-Lysine + CO2 (R00451, EC 4.1.1.20). Catalysed by diaminopimelate decarboxylase: lysA (OU989_05870).
* 2-Carboxy-2,5-dihydro-5-oxofuran-2-acetate <=> 2-Oxo-2,3-dihydrofuran-5-acetate. 2-Carboxy-2,5-dihydro-5-oxofuran-2-acetate <=> 2-Oxo-2,3-dihydrofuran-5-acetate + CO2 (R03470, EC 4.1.1.44). Catalysed by 4-carboxymuconolactone decarboxylase: OU989_13370.
* D-Allose 6-phosphate <=> D-Allulose 6-phosphate (R09030, EC 5.3.1.6). Catalysed by ribose 5-phosphate isomerase B: rpiB.
* 3-Hydroxy-3-(4-methylpent-3-en-1-yl)glutaryl-CoA <=> 7-Methyl-3-oxo-6-octenoyl-CoA. 3-Hydroxy-3-(4-methylpent-3-en-1-yl)glutaryl-CoA <=> 7-Methyl-3-oxo-6-octenoyl-CoA + Acetate (R08090, EC 4.1.3.4). Catalysed by hydroxymethylglutaryl-CoA lyase: OU989_02065, OU989_18035.
* 7-Methyl-3-oxo-6-octenoyl-CoA <=> 5-Methylhex-4-enoyl-CoA + Acetyl-CoA. 7-Methyl-3-oxo-6-octenoyl-CoA + CoA <=> 5-Methylhex-4-enoyl-CoA + Acetyl-CoA (R08091, EC 2.3.1.16). Catalysed by acetyl-CoA acyltransferase: OU989_06780, OU989_17795.
* 3-Hydroxy-5-methylhex-4-enoyl-CoA <=> 5-Methyl-3-oxo-4-hexenoyl-CoA. 3-Hydroxy-5-methylhex-4-enoyl-CoA + NAD+ <=> 5-Methyl-3-oxo-4-hexenoyl-CoA + NADH + H+ (R08094, EC 1.1.1.35). Catalysed by 3-hydroxyacyl-CoA dehydrogenase: OU989_17950.
* 5-Methyl-3-oxo-4-hexenoyl-CoA <=> 3-Methylcrotonyl-CoA. 5-Methyl-3-oxo-4-hexenoyl-CoA + CoA <=> 3-Methylcrotonyl-CoA + Acetyl-CoA (R08095, EC 2.3.1.16). Catalysed by acetyl-CoA acyltransferase: OU989_06780, OU989_17795.
* 2-Aminoethylphosphonate <=> Phosphonoacetaldehyde. 2-Aminoethylphosphonate + Pyruvate <=> Phosphonoacetaldehyde + L-Alanine (R04152, EC 2.6.1.37). Catalysed by 2-aminoethylphosphonate-pyruvate transaminase: phnW (OU989_03835).
* O-Phospho-L-serine <=> 3-Phosphonooxypyruvate. O-Phospho-L-serine + 2-Oxoglutarate <=> 3-Phosphonooxypyruvate + L-Glutamate (R04173, EC 2.6.1.52). Catalysed by phosphoserine aminotransferase: serC (OU989_14755).
* 2,3,4,5-Tetrahydrodipicolinate <=> (2S,4S)-4-Hydroxy-2,3,4,5-tetrahydrodipicolinate. 2,3,4,5-Tetrahydrodipicolinate + NAD+ + H2O <=> (2S,4S)-4-Hydroxy-2,3,4,5-tetrahydrodipicolinate + NADH + H+ (R04198, EC 1.17.1.8). Catalysed by 4-hydroxy-tetrahydrodipicolinate reductase: dapB (OU989_06885).
* 2,3,4,5-Tetrahydrodipicolinate <=> (2S,4S)-4-Hydroxy-2,3,4,5-tetrahydrodipicolinate. 2,3,4,5-Tetrahydrodipicolinate + NADP+ + H2O <=> (2S,4S)-4-Hydroxy-2,3,4,5-tetrahydrodipicolinate + NADPH + H+ (R04199, EC 1.17.1.8). Catalysed by 4-hydroxy-tetrahydrodipicolinate reductase: dapB.
* N-Succinyl-LL-2,6-diaminoheptanedioate <=> N-Succinyl-2-L-amino-6-oxoheptanedioate. N-Succinyl-LL-2,6-diaminoheptanedioate + 2-Oxoglutarate <=> N-Succinyl-2-L-amino-6-oxoheptanedioate + L-Glutamate (R04475, EC 2.6.1.17). Catalysed by acetylornithine/N-succinyldiaminopimelate aminotransferase: OU989_16595.
* 3-Sulfocatechol <=> 2-Hydroxymuconate. 3-Sulfocatechol + Oxygen + H2O <=> 2-Hydroxymuconate + Sulfite (R07795, EC 1.13.11.2). Catalysed by catechol 2,3-dioxygenase: OU989_18795.
* Chloroacetaldehyde <=> Chloroacetic acid. Chloroacetaldehyde + NAD+ + H2O <=> Chloroacetic acid + NADH + H+ (R05286, EC 1.2.1.3). Catalysed by aldehyde dehydrogenase (NAD+): OU989_03480, OU989_07885.
* Chloroacetic acid <=> Glycolate. Chloroacetic acid + H2O <=> Glycolate + Hydrochloric acid (R05287, EC 3.8.1.2). Catalysed by 2-haloacid dehalogenase: OU989_13070.
* trans-3-Chloro-2-propene-1-ol <=> trans-3-Chloroallyl aldehyde. trans-3-Chloro-2-propene-1-ol + NAD+ <=> trans-3-Chloroallyl aldehyde + NADH + H+ (R05233, EC 1.1.1.1). Catalysed by alcohol dehydrogenase: OU989_11510; S-(hydroxymethyl)glutathione dehydrogenase / alcohol dehydrogenase: OU989_17875; alcohol dehydrogenase: OU989_16570.
* trans-3-Chloroallyl aldehyde <=> trans-3-Chloroacrylic acid. trans-3-Chloroallyl aldehyde + H2O <=> trans-3-Chloroacrylic acid + 2 H+ (R05237, EC 1.2.1.3). Catalysed by aldehyde dehydrogenase (NAD+): OU989_03480, OU989_07885.
* cis-3-Chloro-2-propene-1-ol <=> cis-3-Chloroallyl aldehyde. cis-3-Chloro-2-propene-1-ol + NAD+ <=> cis-3-Chloroallyl aldehyde + NADH + H+ (R05234, EC 1.1.1.1). Catalysed by alcohol dehydrogenase: OU989_11510; S-(hydroxymethyl)glutathione dehydrogenase / alcohol dehydrogenase: OU989_17875; alcohol dehydrogenase: OU989_16570.
* cis-3-Chloroallyl aldehyde <=> cis-3-Chloroacrylic acid. cis-3-Chloroallyl aldehyde + H2O <=> cis-3-Chloroacrylic acid + 2 H+ (R05238, EC 1.2.1.3). Catalysed by aldehyde dehydrogenase (NAD+): OU989_03480, OU989_07885.
* 3-Vinylcatechol <=> 2-Hydroxy-6-oxoocta-2,4,7-trienoate. 3-Vinylcatechol + Oxygen <=> 2-Hydroxy-6-oxoocta-2,4,7-trienoate (R05404, EC 1.13.11.2). Catalysed by catechol 2,3-dioxygenase: OU989_18795.
* Benzoylacetyl-CoA <=> Benzoyl-CoA. Benzoylacetyl-CoA + CoA <=> Benzoyl-CoA + Acetyl-CoA (R05506, EC 2.3.1.16). Catalysed by acetyl-CoA acyltransferase: OU989_06780, OU989_17795.
* 4-Chlorocatechol <=> 5-Chloro-2-hydroxymuconic semialdehyde. 4-Chlorocatechol + Oxygen <=> 5-Chloro-2-hydroxymuconic semialdehyde (R05406, EC 1.13.11.2). Catalysed by catechol 2,3-dioxygenase: OU989_18795.
* D-Mannonate <=> 2-Dehydro-3-deoxy-D-gluconate. D-Mannonate <=> 2-Dehydro-3-deoxy-D-gluconate + H2O (R05606, EC 4.2.1.8). Catalysed by mannonate dehydratase: uxuA (OU989_21260).
* Ferulate <=> Feruloyl-CoA. Ferulate + CoA + ATP <=> Feruloyl-CoA + Products of ATP breakdown (R05744, EC 6.2.1.34). Catalysed by trans-feruloyl-CoA synthase: OU989_11655.
* 1-Hydroxymethylnaphthalene <=> 1-Naphthaldehyde. 1-Hydroxymethylnaphthalene + NAD+ <=> 1-Naphthaldehyde + NADH + H+ (R06917, EC 1.1.1.1). Catalysed by alcohol dehydrogenase: OU989_11510; S-(hydroxymethyl)glutathione dehydrogenase / alcohol dehydrogenase: OU989_17875; alcohol dehydrogenase: OU989_16570.
* (2-Naphthyl)methanol <=> 2-Naphthaldehyde. (2-Naphthyl)methanol + NAD+ <=> 2-Naphthaldehyde + NADH + H+ (R06927, EC 1.1.1.1). Catalysed by alcohol dehydrogenase: OU989_11510; S-(hydroxymethyl)glutathione dehydrogenase / alcohol dehydrogenase: OU989_17875; alcohol dehydrogenase: OU989_16570.
* 2-Phenylacetamide <=> Phenylacetic acid. 2-Phenylacetamide + H2O <=> Phenylacetic acid + Ammonia (R02540, EC 3.5.1.4). Catalysed by amidase: OU989_18025.
* Benzamide <=> Benzoate. Benzamide + H2O <=> Benzoate + Ammonia (R05590, EC 3.5.1.4). Catalysed by amidase: OU989_18025.
* L-Fucose <=> L-Fucono-1,5-lactone. L-Fucose + NAD+ <=> L-Fucono-1,5-lactone + NADH + H+ (R08926, EC 1.1.1.122). Catalysed by D-threo-aldose 1-dehydrogenase: OU989_11205.
* Methanesulfonic acid <=> Sulfite. Methanesulfonic acid + Reduced FMN + Oxygen <=> FMN + Sulfite + H2O + Formaldehyde (R10206, EC 1.14.14.34, 1.14.14.5). Catalysed by FMN reductase: OU989_01990, OU989_13435.
* 3,24-Dioxocholest-4-en-26-oyl-CoA <=> 3-Oxochol-4-en-24-oyl-CoA. 3,24-Dioxocholest-4-en-26-oyl-CoA + CoA <=> 3-Oxochol-4-en-24-oyl-CoA + Propanoyl-CoA (R13467, EC 2.3.1.16). Catalysed by acetyl-CoA acyltransferase: OU989_06780, OU989_17795.
* 3,22-Dioxochol-4-en-24-oyl-CoA <=> 3-Oxopregnene-20-carboxyl-CoA. 3,22-Dioxochol-4-en-24-oyl-CoA + CoA <=> 3-Oxopregnene-20-carboxyl-CoA + Acetyl-CoA (R13471, EC 2.3.1.16). Catalysed by acetyl-CoA acyltransferase: OU989_06780, OU989_17795.
* 3-[(3aS,4S,5R,7aS)-5-Hydroxy-7a-methyl-1-oxooctahydro-1H-inden-4-yl]-3-oxopropanoyl-CoA <=> (3aS,4S,5R,7aS)-5-Hydroxy-7a-methyl-1-oxooctahydro-1H-indene-4-carboxyl-CoA + Acetyl-CoA. 3-[(3aS,4S,5R,7aS)-5-Hydroxy-7a-methyl-1-oxooctahydro-1H-inden-4-yl]-3-oxopropanoyl-CoA + CoA <=> (3aS,4S,5R,7aS)-5-Hydroxy-7a-methyl-1-oxooctahydro-1H-indene-4-carboxyl-CoA + Acetyl-CoA (R13479, EC 2.3.1.16). Catalysed by acetyl-CoA acyltransferase: OU989_06780, OU989_17795.
* 9-Carboxy-6-methyl-3,7-dioxononanoyl-CoA <=> 7-Carboxy-4-methyl-5-oxoheptanoyl-CoA. 9-Carboxy-6-methyl-3,7-dioxononanoyl-CoA + CoA <=> 7-Carboxy-4-methyl-5-oxoheptanoyl-CoA + Acetyl-CoA (R13483, EC 2.3.1.16). Catalysed by acetyl-CoA acyltransferase: OU989_06780, OU989_17795.

Other genes on the map
* OU989_00940: CaiB/BaiF CoA-transferase family protein [K01796; EC 5.1.99.4]

Modules complete in this genome
* Pentose phosphate pathway, non-oxidative phase, fructose-6P => ribose-5P (M00007)
* Assimilatory sulfate reduction, sulfate => H2S (M00176)
